AGORA2 Klebsiella pneumoniae 1162281: Ascorbate and aldarate metabolism
Organism: Klebsiella pneumoniae 1162281
8 reactions and 14 genes.
Reactions are grouped by the subsystem they have in other AGORA2 strains.

- L-ascorbate-6-phosphate + H2O => 3-keto-L-gulonate-6-phosphate + H+ in the cytoplasm. L-ascorbate 6-phosphate lactonase (EC 3.1.1.-), encoded by kp1162281_RS01655.
- 2,5-diketo-D-gluconate + H+ + NADPH <=> 5-Dehydro-D-gluconate + NADP+ in the cytoplasm. 2,5-diketo-D-gluconate reductase (NADPH), encoded by WP_032409025.1 or WP_002908285.1.
- D-Galactarate => 5-Dehydro-4-deoxy-D-glucarate + H2O in the cytoplasm. galactarate dehydratase (EC 4.2.1.42), encoded by kp1162281_RS06420 or WP_019704851.1 or kp1162281_RS04470 or kp1162281_RS11190.
- 5-Dehydro-4-deoxy-D-glucarate => 2-Hydroxy-3-oxopropanoate + Pyruvate in the cytoplasm. 5-dehydro-4-deoxyglucarate aldolase (EC 4.1.2.20), encoded by kp1162281_RS06435.
- 2-Hydroxy-3-oxopropanoate + Pyruvate <=> 2-Dehydro-3-deoxy-D-glucarate in the cytoplasm. 2-dehydro-3-deoxyglucarate aldolase (EC 4.1.2.20), encoded by kp1162281_RS06435.
- D-glucarate(2-) => 5-Dehydro-4-deoxy-D-glucarate + H2O in the cytoplasm. glucarate dehydratase (EC 4.2.1.40), encoded by WP_002915224.1 or WP_002915223.1 or kp1162281_RS03385 or WP_002886970.1 or WP_002892496.1.
- D-glucarate(2-) => 2-Dehydro-3-deoxy-D-glucarate + H2O in the cytoplasm. D-glucarate hydro-lyase (EC 4.2.1.40), encoded by kp1162281_RS03385 or WP_002915224.1 or WP_002915223.1 or WP_002886970.1 or WP_002892496.1.
- L-gulono-1,4-lactone + H2O <=> L-gulonate + H+ in the cytoplasm. L-Gulono-1,4-lactone lactonohydrolase, encoded by WP_002889433.1.